Phenylpropanoid biosynthesis in Helicobacter pylori R037c
Subsystem of AGORA2 Helicobacter pylori R037c, a genome-scale metabolic model of Helicobacter pylori R037c, version 2.01. It holds 4 reactions and 2 genes.
Reactions are grouped by the subsystem they have in other AGORA2 strains.

1. Coniferyl aldehyde:NADP oxidoreductase
   Coniferaldehyde + Water + Nicotinamide adenine dinucleotide phosphate <=> Ferulate + 2 proton + Nicotinamide adenine dinucleotide phosphate - reduced  (cytoplasm)
   Genes: OUK_RS04580 or WP_000418369.1

2. Coniferyl aldehyde:NAD oxidoreductase
   Coniferaldehyde + Water + Nicotinamide adenine dinucleotide <=> Ferulate + 2 proton + Nicotinamide adenine dinucleotide - reduced  (cytoplasm)
   Genes: WP_000418369.1 or OUK_RS04580

3. sinapoyl aldehyde:NADP oxidoreductase
   Water + Nicotinamide adenine dinucleotide phosphate + Sinapaldehyde <=> 2 proton + Nicotinamide adenine dinucleotide phosphate - reduced + Sinapate  (cytoplasm)
   Genes: WP_000418369.1 or OUK_RS04580

4. sinapoyl aldehyde:NAD oxidoreductase
   Water + Nicotinamide adenine dinucleotide + Sinapaldehyde <=> 2 proton + Nicotinamide adenine dinucleotide - reduced + Sinapate  (cytoplasm)
   Genes: WP_000418369.1 or OUK_RS04580

Genes: OUK_RS04580, WP_000418369.1